Exchange and demand reactions in an organism or community that the file does not name
Subsystem of GCF_016458805.1 (allons42/eBiota), a genome-scale metabolic model of an organism or community that the file does not name. It holds 297 reactions.

Boundary reactions, extracellular space, both ways: D-Glucose; H2O; 1,4-alpha-D-glucan; 2',3'-Cyclic AMP; 2',3'-Cyclic CMP; 2',3'-Cyclic GMP; 2',3'-Cyclic UMP; H+; Bicarbonate; 2 Hydroxymethyl phenol; 2-Phosphoglycolate; 3,4-Dihydroxybenzoate; 3,4-Dihydroxy-trans-cinnamate; 3,4-Dihydroxyphenylacetaldehyde; L-Leucine; 3'-AMP; 3'-cmp; 3'-GMP; 3 Hydroxyphenylacetic acid; 3-Methylbutanoic acid; L-alanine-D-glutamate-meso-2,6-diaminoheptanedioate; 3'-UMP; 4-Hydroxybenzaldehyde; 4-Hydroxy-benzyl alcohol; 4-Hydroxybenzoate; L-Alanine; Chloride; L-alanine-D-glutamate-meso-2,6-diaminoheptanedioate-D-alanine; 5-Dehydro-D-gluconate; L-Arabinose; 4-Aminobutanoate; Acetoacetate; Acetaldehyde; N-Acetyl-D-galactosamine 1-phosphate; N-Acetyl-D-glucosamine 1-phosphate; N-Acetyl-D-glucosamine; Acetate; Choline; N-Acetyl-D-mannosamine; N-Acetylmuramate; N-Acetylneuraminate; Phosphate; O-Acetyl-L-serine; R Acetoin; Adenosine; Inosine; Ammonium; Adenine; Acetamide; Agmatine; 2-Oxoglutarate; L-Malate; D-Alanyl-D-alanine; L-Asparagine; L-Cysteine; D-Alanine; L-Glutamine; Glycine; L-Serine; L-Threonine; L-Arginine; Allantoin; Cys-Gly; Maltose; Maltotriose; N-Acetyl-D-glucosamine(anhydrous)N-Acetylmuramic acid; D Arabinose; Fe3+; Arbutin; L-Lysine; Ornithine; L-Aspartate; L-Phenylalanine; Arsenite; Arsenate; Potassium; L-Proline; Beta-Alanine; Cellobiose; Methanol; Butanol; Butanesulfonate; Butanesulfonate; Butyrate (n-C4:0); Benzoate; Calcium; 1,5-Diaminopentane; Choline sulfate; Citrate; Magnesium; Mn2+; Co2+; Zinc; Succinate; Formate; Cold adapted KDO(2)-lipid (A); Oxalate; CO2; Coniferol; L-Carnitine; Cytosine; Cu2+; Cu+; Cyanate; O2; D-Cysteine; L-Glutamate; Cytidine; Diacetyl; Deoxyadenosine; Deoxyinosine; Decanoate (n-C10:0); 2-Dehydro-3-deoxy-D-gluconate; Deoxyguanosine; Dihydroxyacetone; D-Lactate; Dimethyl sulfide; Dimethyl sulfoxide; Dopamine; Deoxyribose; D-Serine; Phosphoethanolamine KDO(2)-lipid (A); D-Galacturonate; Ethanolamine; Ethanesulfonate; Ethanesulfonate; Ethanol; H2; Formaldehyde; Fe2+; Fe(III)dicitrate; Enterochelin; Fe-enterobactin; Ferroxamine; Ferroxamine minus Fe(3); D-Fructose; Fructoselysine; D-Fructuronate; L-Fucose; Fumarate; D-Glucose 1-phosphate; Sn-Glycero-3-phosphocholine; Sn-Glycero-3-phosphoethanolamine; Glycerophosphoglycerol; Sn-Glycero-3-phospho-1-inositol; Glycerophosphoserine; Alpha-D-Galactose 1-phosphate; D-Galactose; L-Galactonate; D-Galactonate.
Boundary reactions, extracellular space, both ways: D Galactarate; D-Galactarate; Galactomannan(n=4 repeat units mannose, alpha-1,4 man); Galactomannan(n=6 repeat units mannose, alpha-1,4 man); Galactitol; D-Glucosamine; Reduced glutathione; D-Gluconate; Glucomannan (n=4 repeat units, glc beta-1,4 man); Glucomannan (n=6 repeat units, glc beta-1,4 man); D-Glucarate; D-Glucuronate 1-phosphate; D-Glucuronate; Beta-1,3/1,4-glucan (Barley, n=6, Glc beta1->3,4 Glc); Beta-1,3/1,4-glucan (Barley, n=4, Glc beta1->3,4 Glc); Glycerol 3-phosphate; D-Glyceraldehyde; Glycine betaine; Glycerol 2-phosphate; (R)-Glycerate; Glycolate; Glycerol; 3-hydroxy tetradecanoate (n-C14:0); 4-Amino-4-deoxy-L-arabinose modified core oligosaccharide lipid A (G. metallireducens, variant 1); 4-Amino-4-deoxy-L-arabinose modified core oligosaccharide lipid B (G. metallireducens, variant 1); Guanosine; Oxidized glutathione; Hydrogen peroxide; Guanine; Hydrogen sulfide; 3-hydroxycinnamic acid; Protoheme; Hexanesulfonate; L-Histidine; L-Homoserine; 4-Hydroxyphenylacetate; 3-(3-hydroxy-phenyl)propionate; Hydroquinone; Hypoxanthine; Hexanoate (n-C6:0); Taurine; L-Idonate; L-Isoleucine; Indole; Myo-Inositol; Isethionic acid; Isethionate; KDO(2)-lipid IV(A); KDO(2)-lipid IV(B); Lactose; L-alanine-D-glutamate; L-alanine-L-glutamate; L-Cysteate; KDO(2)-lipid (A); KDO(2)-lipid (B); L-Lactate; Laminaribiose; D-Malate; Maltoheptaose; Maltohexaose; Maltopentaose; Maltotetraose; D-Mannose; Mannotetraose; Melibiose; L-Methionine; L Methionine S oxide; L methionine R oxide; S-Methyl-L-methionine; D-Mannitol; Molybdate; Undecaprenyl diphosphate; Methanesulfonate; Nitrous oxide; Nitrogen; Nicotinate; NMN; Nitrite; UMP; Nitrate; Nitric oxide; Uridine; Oxaloacetate; Undecaprenyl diphosphate galactose-rhamnose-mannose-abequose-acetyl; Octanoate (n-C8:0); Orotate; Phenylacetaldehyde; Phenylacetic acid; Phthiocerol dimycocerosate A (Mtb); Propanal; Propionate (n-C3:0); Phenylpropanoate; L-Prolinylglycine; Putrescine; P-methyltoluene; Pyridoxamine; Pyridoxine; Pyruvate; Quinate; Sulfate; Urate; L-Tryptophan; L-Tyrosine; L-Valine; Raffinose; Spermidine; Urea; D-Ribose; L-Rhamnose; Salmochelin-S2-Fe-III; Salmochelin-S4-Fe-III; Salmochelin-S4; Salmochelin-SX; Salicin; D-Sorbitol; Shikimate; Sulfite; Sulfur; Sucrose; Sulfoacetate; Sulfoacetate; Trans 4 Hydroxycinnamate; L-tartrate; Thiamin; Thymidine; Trimethylamine; Trimethylamine N-oxide; Toluene; Trehalose; Thiosulfate; Undecaprenyl phosphate; Uracil; Xanthine; Xanthosine; Xylan (4 backbone units, 1 glcur side chain); Xylotriose; D-Xylose; Xylobiose; L-Xylulose.
Boundary reactions, cytosol, leaves the system: 2-Octaprenyl-6-hydroxyphenol; P-Cresol; 4-Hydroxy-benzyl alcohol; 5'-deoxyribose; Bis-molybdopterin guanine dinucleotide; Heme O; Lipoate (protein bound); Siroheme.